# Chloroalkane and chloroalkene degradation - Rhodococcus sp. RDE2
KEGG pathway rhrd00625
Organism: Rhodococcus sp. RDE2 (Prokaryotes > Bacteria > Actinomycetota > Rhodococcus)
Derived from the reference map by orthology, which does not show that the pathway is active here.
Only part of this genome's gene assignments is listed here.
Class: Metabolism > Xenobiotics biodegradation and metabolism

[Reactions]
- Chloroacetaldehyde => Chloroacetic acid. Chloroacetaldehyde + NAD+ + H2O <=> Chloroacetic acid + NADH + H+ (R05286, EC 1.2.1.3). Catalysed by aldehyde dehydrogenase (NAD+): aldA (RDE2_08210).
- Chloroacetic acid => Glycolate. Chloroacetic acid + H2O <=> Glycolate + Hydrochloric acid (R05287, EC 3.8.1.2). Catalysed by 2-haloacid dehalogenase: RDE2_39570.
- trans-3-Chloroallyl aldehyde => trans-3-Chloroacrylic acid. trans-3-Chloroallyl aldehyde + H2O <=> trans-3-Chloroacrylic acid + 2 H+ (R05237, EC 1.2.1.3). Catalysed by aldehyde dehydrogenase (NAD+): aldA.
- cis-3-Chloroallyl aldehyde => cis-3-Chloroacrylic acid. cis-3-Chloroallyl aldehyde + H2O <=> cis-3-Chloroacrylic acid + 2 H+ (R05238, EC 1.2.1.3). Catalysed by aldehyde dehydrogenase (NAD+): aldA.
